Amino Acid Metabolism in an organism or community that the file does not name
Subsystem of SRR9222218.asm1 (Gibbons-Lab/2021_microbiome_course_data), a genome-scale metabolic model of an organism or community that the file does not name. It holds 45 reactions and 19 genes.
The model file names no subsystems; reactions are grouped by the subsystem or pathway that their identifiers have in BiGG, VMH, KEGG or MetaCyc, so a group may be only a fragment of its pathway.

1. 2-Acetolactate methylmutase
   (S)-2-Acetolactate → 2-Oxo-3-hydroxyisovalerate  (cytosol)
   Genes: k141_213_7

2. (R)-2,3-Dihydroxy-3-methylbutanoate:NADP+ oxidoreductase
   (R)-2,3-Dihydroxy-3-methylbutanoate + NADP+ ⇌ 2-Oxo-3-hydroxyisovalerate + H+ + NADPH  (cytosol)
   Genes: k141_213_7

3. 2 methylbutanal dehydrogenase acid forming
   2 methylbutyraldehyde + H2O + NAD+ ⇌ 2 methyl butanoic acid + 2 H+ + NADH  (cytosol)

4. Acetolactate synthase, EC 2.2.1.6
   (S)-2-Acetolactate + Thiamine diphosphate ⇌ Hydroxy ethyl Thiamin diphosphate + Pyruvate  (cytosol)
   Genes: k141_213_9

5. O3-Acetyl-L-serine acetate-lyase (adding hydrogen sulfide)
   O-Acetyl-L-serine + Reduced thioredoxin + Thiosulfate → Acetate + L-Cysteine + Sulfite + Oxidized thioredoxin + H+  (cytosol)
   Genes: k141_22_2

6. Aspartate transaminase
   2-Oxoglutarate + L-Cysteine → L-Glutamate + Mercaptopyruvate  (cytosol)
   Genes: k141_5_5

7. Aminopeptidase
   Ala L glu L + H2O ⇌ L-Alanine + L-Glutamate  (cytosol)
   Genes: k141_210_6

8. Aminopeptidase
   Ala-Gln + H2O ⇌ L-Alanine + L-Glutamine  (cytosol)
   Genes: k141_210_6

9. Aminopeptidase
   Ala L asp L + H2O ⇌ L-Alanine + L-Aspartate  (cytosol)
   Genes: k141_210_6

10. Aminopeptidase
   H2O + H+ + Met L ala L C8H16N2O3S ⇌ L-Alanine + L-Methionine  (cytosol)
   Genes: k141_210_6

11. Aminopeptidase
   Ala-L-Thr-L + H2O ⇌ L-Alanine + L-Threonine  (cytosol)
   Genes: k141_210_6

12. Aminopeptidase
   L-alanylglycine + H2O ⇌ L-Alanine + Glycine  (cytosol)
   Genes: k141_210_6

13. Aminopeptidase
   Ala-Leu + H2O ⇌ L-Alanine + L-Leucine  (cytosol)
   Genes: k141_210_6

14. Aminopeptidase
   Ala-His + H2O ⇌ L-Alanine + L-Histidine  (cytosol)
   Genes: k141_210_6

15. Gly-Leu aminopeptidase
   Gly-Leu + H2O ⇌ Glycine + L-Leucine + H+  (cytosol)
   Genes: k141_210_6

16. Aminopeptidase
   Gly asn L + H2O ⇌ L-Asparagine + Glycine  (cytosol)
   Genes: k141_210_6

17. Aminopeptidase
   Gly asp L + H2O ⇌ L-Aspartate + Glycine  (cytosol)
   Genes: k141_210_6

18. Argininosuccinate synthase, reversible
   L-Aspartate + ATP + L-Citrulline → AMP + N(omega)-(L-Arginino)succinate + Diphosphate + H+  (cytosol)
   Genes: k141_209_18

19. L-Aspartate 2-oxoglutarate aminotransferase
   L-Arogenate + Oxaloacetate ⇌ L-Aspartate + Prephenate + H+  (cytosol)
   Genes: k141_210_46

20. Aminopeptidase
   Gly-Gln + H2O ⇌ L-Glutamine + Glycine  (cytosol)
   Genes: k141_210_6

21. Carbamoyl-phosphate synthase (glutamine-hydrolysing)
   2 ATP + L-Glutamine + H2O + Bicarbonate → 2 ADP + Carbamoyl phosphate + L-Glutamate + 2 H+ + Phosphate  (cytosol)
   Genes: k141_237_87 and k141_237_88

22. Aminopeptidase
   Gly glu L + H2O ⇌ L-Glutamate + Glycine  (cytosol)
   Genes: k141_210_6

23. Aminopeptidase
   Gly-Met + H2O ⇌ Glycine + L-Methionine  (cytosol)
   Genes: k141_210_6

24. Gly-Cys aminopeptidase
   Gly-Cys + H2O ⇌ L-Cysteine + Glycine + H+  (cytosol)
   Genes: k141_210_6

25. Gly-Phe aminopeptidase
   Gly-Phe + H2O ⇌ Glycine + L-Phenylalanine + H+  (cytosol)
   Genes: k141_210_6

26. Gly-Try aminopeptidase
   Gly-Tyr + H2O ⇌ Glycine + L-Tyrosine + H+  (cytosol)
   Genes: k141_210_6

27. Aminopeptidase
   Gly pro L C7H12N2O3 + H2O → Glycine + H+ + L-Proline  (cytosol)
   Genes: k141_210_6

28. Aminopeptidase
   H2O + Proline-histidine-glutamine tripeptide → L-Glutamate + L-Histidine + L-Proline  (cytosol)
   Genes: k141_210_6

29. Aminopeptidase
   H2O + Lysine-glutamine-glycine tripeptide → L-Glutamate + Glycine + L-Lysine  (cytosol)
   Genes: k141_210_6

30. Aminopeptidase
   Glycine-glycine-glutamine tripeptide + H2O → L-Glutamine + 2 Glycine  (cytosol)
   Genes: k141_210_6

31. Aminopeptidase
   H2O + Serine-glutamine-glycine tripeptide → L-Glutamate + Glycine + L-Serine  (cytosol)
   Genes: k141_210_6

32. Chorismate synthase
   5-O-(1-Carboxyvinyl)-3-phosphoshikimate → Chorismate + Phosphate  (cytosol)
   Genes: k141_195_4

33. Cystathionine gamma-lyase
   O-Acetyl-L-serine + L-Homocysteine → Acetate + L-Cystathionine + H+  (cytosol)
   Genes: k141_71_29

34. 3-deoxy-D-arabino-heptulosonate 7-phosphate synthetase
   D-Erythrose 4-phosphate + H2O + Phosphoenolpyruvate → 2-Dehydro-3-deoxy-D-arabino-heptonate 7-phosphate + Phosphate  (cytosol)
   Genes: k141_112_15

35. 3-dehydroquinate synthase
   2-Dehydro-3-deoxy-D-arabino-heptonate 7-phosphate → 3-Dehydroquinate + Phosphate  (cytosol)
   Genes: k141_195_3

36. Homoserine kinase
   ATP + L-Homoserine → ADP + O-Phospho-L-homoserine + H+  (cytosol)
   Genes: k141_217_22

37. 3-isopropylmalate dehydrogenase
   3-Carboxy-2-hydroxy-4-methylpentanoate + NAD+ → (2S)-2-isopropyl-3-oxosuccinate + H+ + NADH  (cytosol)
   Genes: k141_67_38

38. (2S)-2-isopropyl-3-oxosuccinate decarboxylation (spontaneous)
   (2S)-2-isopropyl-3-oxosuccinate + H+ → 4-Methyl-2-oxopentanoate + CO2  (cytosol)

39. LL-diaminopimelate aminotransferase, EC 2.6.1.83
   LL-2,6-Diaminoheptanedioate + 2-Oxoglutarate → L-Glutamate + H2O + H+ + 2,3,4,5-Tetrahydrodipicolinate  (cytosol)
   Genes: k141_237_71

40. L-Histidinol NAD oxidoreductase
   L-Histidinol + NAD+ → H+ + L-Histidinal + NADH  (cytosol)
   Genes: k141_180_25

41. L-Histidinal NAD oxidoreductase
   H2O + L-Histidinal + NAD+ → 2 H+ + L-Histidine + NADH  (cytosol)
   Genes: k141_180_25

42. Phosphoribosyl-ATP pyrophosphatase
   H2O + 1-(5-Phosphoribosyl)-ATP → Diphosphate + 1-(5-Phosphoribosyl)-AMP + H+  (cytosol)
   Genes: k141_180_17

43. 2 oxobutanoyl coa phosphotransacetylation
   2-Methylbutanoyl-CoA + Phosphate → 2 methylbutanoyl p + CoA  (cytosol)

44. 2 methylbutanoyl p acyl kinase
   2 methylbutanoyl p + ADP → 2 methyl butanoic acid + ATP  (cytosol)
   Genes: k141_202_4

45. Phenylpyruvate oxidation chemical
   O2 + Phenylpyruvate → Benzaldehyde + H+ + Oxalate  (cytosol)

Genes: k141_213_7, k141_202_4, k141_213_9, k141_22_2, k141_210_6, k141_209_18, k141_5_5, k141_237_87, k141_237_88, k141_195_4, k141_71_29, k141_112_15, k141_195_3, k141_217_22, k141_67_38, k141_210_46, k141_237_71, k141_180_25, k141_180_17